2014_05_15_model (marichards/methanococcus): Biotin metabolism
Organism: an organism or community that the file does not name
4 reactions and 4 genes.
The model file names no subsystems; reactions are grouped by the subsystem or pathway that their identifiers have in BiGG, VMH, KEGG or MetaCyc, so a group may be only a fragment of its pathway.

1. 6-Carboxyhyxanoate:CoA ligase (AMP-forming), EC 6.2.1.14
   H + CoA + ATP + Pimelate → PPi + AMP + Pimeloyl-CoA  (cytosol)
   Genes: mmp1575

2. 6-Carboxyhexanoyl-CoA:L-alanine C-carboxyhexanoyltransferase, EC 2.3.1.47
   H + L-Alanine + Pimeloyl-CoA → CO2 + CoA + 8-Amino-7-oxononanoate  (cytosol)
   Genes: mmp1574

3. S-Adenosyl-L-methionine:8-amino-7-oxononanoate aminotransferase, EC 2.6.1.62
   S-Adenosyl-L-methionine + 8-Amino-7-oxononanoate ⇌ 7-8-Diaminononanoate + S-Adenosyl-4-methylthio-2-oxobutanoate  (cytosol)
   Genes: mmp0865

4. 7,8-Diaminononanoate:carbon-dioxide cyclo-ligase, EC 6.3.3.3
   CO2 + ATP + 7-8-Diaminononanoate → 3 H + Phosphate + ADP + Dethiobiotin  (cytosol)
   Genes: mmp1573